One subsystem of 1531.0 (lanl/friendlyNets), a genome-scale metabolic model of Enterocloster clostridioformis: 3 reactions and 9 genes.
The model file names no subsystems; reactions are grouped by the subsystem or pathway that their identifiers have in BiGG, VMH, KEGG or MetaCyc, so a group may be only a fragment of its pathway.

1. Butanoyl-CoA:acetate CoA-transferase, EC 2.8.3.8
   Butyryl-CoA + Acetate <=> Butyrate + Acetyl-CoA  (cytosol)
   Genes: QIX93369.1 or QIX92021.1 or QIX94147.1 or QIX94147.1

2. rxn02527, EC 1.1.1.-
   Butanal + NADH + H+ <=> n-Butanol + NAD  (cytosol)
   Genes: QIX92043.1 or QIX92722.1

3. Acetoacetate:CoA ligase (AMP-forming), EC 6.2.1.16
   ATP + CoA + Acetoacetate => PPi + AMP + H+ + Acetoacetyl-CoA  (cytosol)
   Genes: QIX91732.1 or QIX93370.1 or QIX92020.1 or QIX92637.1

Genes: QIX93369.1, QIX92021.1, QIX94147.1, QIX92043.1, QIX92722.1, QIX91732.1, QIX93370.1, QIX92020.1, QIX92637.1

Subsystem: Butanoate metabolism